Cardiolipin Biosynthesis CL(16:0/18:0/18:1(9Z)/14:0) (SMP0238061, PW239808)

Organism: Homo sapiens
Category: Metabolite Pathway / Metabolic

Description
Cardiolipin (CL) is an important component of the inner mitochondrial membrane where it constitutes about 20% of the total lipid composition. It is essential for the optimal function of numerous enzymes that are involved in mitochondrial energy metabolism (Wikipedia). Cardiolipin biosynthesis occurs mainly in the mitochondria, but there also exists an alternative synthesis route for CDP-diacylglycerol that takes place in the endoplasmic reticulum. This second route may supplement this pathway. All membrane-localized enzymes are coloured dark green in the image. First, dihydroxyacetone phosphate (or glycerone phosphate) from glycolysis is used by the cytosolic enzyme glycerol-3-phosphate dehydrogenase [NAD(+)] to synthesize sn-glycerol 3-phosphate. Second, the mitochondrial outer membrane enzyme glycerol-3-phosphate acyltransferase esterifies an acyl-group to the sn-1 position of sn-glycerol 3-phosphate to form 1-acyl-sn-glycerol 3-phosphate (lysophosphatidic acid or LPA). Third, the enzyme 1-acyl-sn-glycerol-3-phosphate acyltransferase converts LPA into phosphatidic acid (PA or 1,2-diacyl-sn-glycerol 3-phosphate) by esterifying an acyl-group to the sn-2 position of the glycerol backbone. PA is then transferred to the inner mitochondrial membrane to continue cardiolipin synthesis. Fourth, magnesium-dependent phosphatidate cytidylyltransferase catalyzes the conversion of PA into CDP-diacylglycerol. Fifth, CDP-diacylglycerol--glycerol-3-phosphate 3-phosphatidyltransferase synthesizes phosphatidylglycerophosphate (PGP). Sixth, phosphatidylglycerophosphatase and protein-tyrosine phosphatase dephosphorylates PGP to form phosphatidylglycerol (PG). Last, cardiolipin synthase catalyzes the synthesis of cardiolipin by transferring a phosphatidyl group from a second CDP-diacylglycerol to PG. It requires a divalent metal cation cofactor.

Proteins
Glycerol-3-phosphate dehydrogenase [NAD(+)], cytoplasmic (GPD1, P21695); 1-Acyl-sn-glycerol-3-phosphate acyltransferase epsilon (AGPAT5, Q9NUQ2); Phosphatidate cytidylyltransferase 2 (CDS2, O95674); CDP-diacylglycerol--glycerol-3-phosphate 3-phosphatidyltransferase, mitochondrial (PGS1, Q32NB8); Phosphatidylglycerophosphatase and protein-tyrosine phosphatase 1 (PTPMT1, Q8WUK0); Cardiolipin synthase (CRLS1, Q9UJA2); Glycerol-3-phosphate acyltransferase

Genes in the diagram
GPAM

Metabolites
CDP-DG(16:0/18:0); CDP-DG(18:1(9Z)/14:0); Coenzyme A; Cytidine monophosphate; Cytidine triphosphate; Dihydroxyacetone phosphate; Glycerol 3-phosphate; Hydrogen Ion; LysoPA(16:0/0:0); NAD; NADH; PA(16:0/18:0); PG(16:0/16:0); PGP(16:0/18:0); Phosphate; Pyrophosphate; Stearoyl-CoA; Water

Reactions among these elements
1. Dihydroxyacetone phosphate + NADH => Glycerol 3-phosphate + NAD; catalyst: Glycerol-3-phosphate dehydrogenase [NAD(+)], cytoplasmic (GPD1)
2. LysoPA(16:0/0:0) + Stearoyl-CoA => PA(16:0/18:0) + Coenzyme A; catalyst: 1-Acyl-sn-glycerol-3-phosphate acyltransferase epsilon (AGPAT5)
3. Cytidine triphosphate + PA(16:0/18:0) => Pyrophosphate + CDP-DG(16:0/18:0); catalyst: Phosphatidate cytidylyltransferase 2 (CDS2)
4. CDP-DG(16:0/18:0) + Glycerol 3-phosphate => PGP(16:0/18:0) + Cytidine monophosphate; catalyst: CDP-diacylglycerol--glycerol-3-phosphate 3-phosphatidyltransferase, mitochondrial (PGS1)

References
PMID 16678169, PMID 21173190, PMID 22409430, PMID 16460752, PMID 24549054, PMID 7772607, PMID 14702039, PMID 17974005